Drug metabolism - cytochrome P450 in Campylobacter jejuni subsp. doylei
Subsystem of 32021.6 (emmamglass/PATHGENN), a genome-scale metabolic model of Campylobacter jejuni subsp. doylei. It holds 3 reactions and 1 gene.
The model file names no subsystems; reactions are grouped by the subsystem or pathway that their identifiers have in BiGG, VMH, KEGG or MetaCyc, so a group may be only a fragment of its pathway.
The model names genes by KEGG entries, such as plf:PANA5342_3314. These are probably homologs, not this organism's own genes.

- 2-Phenyl-1,3-propanediol monocarbamate + NAD <-> 3-Carbamoyl-2-phenylpropionaldehyde + NADH + H+ in the cytosol. 2-phenyl-1,3-propanediol monocarbamate:NAD+ oxidoreductase (EC 1.1.1.1), encoded by plf:PANA5342_3314.
- 4-Hydroxy-5-phenyltetrahydro-1,3-oxazin-2-one + NAD -> 5-Phenyl-1,3-oxazinane-2,4-dione + NADH + H+ in the cytosol. 4-hydroxy-5-phenyltetrahydro-1,3-oxazin-2-one:NAD+ oxidoreductase (EC 1.1.1.1), encoded by plf:PANA5342_3314.
- Aldophosphamide + NADH + H+ <-> Alcophosphamide + NAD in the cytosol. alcophosphamide:NAD+ oxidoreductase (EC 1.1.1.1), encoded by plf:PANA5342_3314.